One subsystem of Lactobacillus plantarum strain RI-113 (Tjmoutinho/Lactobacillus), a genome-scale metabolic model of Lactiplantibacillus plantarum: 3 reactions and 4 genes.
The model file names no subsystems; reactions are grouped by the subsystem or pathway that their identifiers have in BiGG, VMH, KEGG or MetaCyc, so a group may be only a fragment of its pathway.

- H2O + H+ + 2-Phenylacetamide ⇌ NH3 + PACT in the cytosol. 2-phenylacetamide amidohydrolase (EC 3.5.1.4), encoded by 1590_._384_._peg_._2318.
- NAD + CoA + Acetaldehyde ⇌ NADH + Acetyl-CoA + H+ in the cytosol. acetaldehyde:NAD+ oxidoreductase (CoA-acetylating) (EC 1.2.1.10), encoded by 1590_._384_._peg_._2407 or 1590_._384_._peg_._2712.
- 2-Oxoglutarate + L-Phenylalanine ⇌ L-Glutamate + Phenylpyruvate in the cytosol. L-Phenylalanine:2-oxoglutarate aminotransferase (EC 2.6.1.1, 2.6.1.5, 2.6.1.57), encoded by 1590_._384_._peg_._496.

Genes: 1590_._384_._peg_._2318, 1590_._384_._peg_._2407, 1590_._384_._peg_._2712, 1590_._384_._peg_._496

Subsystem: Phenylalanine metabolism